One subsystem of Gut microbiome atlas model msp_0343, a genome-scale metabolic model of [Clostridium] sp. CAG:413 (metagenomic species pangenome msp_0343): 14 reactions.
The model file names no subsystems; reactions are grouped by the subsystem or pathway that their identifiers have in BiGG, VMH, KEGG or MetaCyc, so a group may be only a fragment of its pathway.

1. ATP:L-aspartate 4-phosphotransferase, EC 2.7.2.4
   ATP + L-Aspartate + H+ ⇌ ADP + 4-Phospho-L-aspartate  (cytosol)

2. L-Aspartate-4-semialdehyde:NADP+ oxidoreductase (phosphorylating), EC 1.2.1.11
   NADP + Phosphate + L-Aspartate4-semialdehyde ⇌ NADPH + 4-Phospho-L-aspartate  (cytosol)

3. Sarcosine:oxygen oxidoreductase (demethylating), EC 1.5.3.1
   H2O + O2 + Sarcosine → H2O2 + Glycine + Formaldehyde  (cytosol)

4. Glycine:2-oxoglutarate aminotransferase, EC 2.6.1.4
   2-Oxoglutarate + Glycine ⇌ L-Glutamate + Glyoxalate  (cytosol)

5. 3-Phosphoserine:2-oxoglutarate aminotransferase, EC 2.6.1.52
   2-Oxoglutarate + phosphoserine ⇌ L-Glutamate + 3-Phosphonooxypyruvate  (cytosol)

6. 3-Phospho-D-glycerate:NAD+ 2-oxidoreductase, EC 1.1.1.95
   NADH + H+ + 3-Phosphonooxypyruvate → NAD + 3-Phosphoglycerate  (cytosol)

7. 5,10-Methylenetetrahydrofolate:glycine hydroxymethyltransferase, EC 2.1.2.1
   H2O + Glycine + 5-10-Methylenetetrahydrofolate ⇌ L-Serine + Tetrahydrofolate  (cytosol)

8. L-serine ammonia-lyase, EC 4.2.1.13, 4.3.1.15, 4.3.1.17, 4.3.1.19
   L-Serine → NH3 + Pyruvate  (cytosol)

9. L-Serine hydro-lyase (adding indoleglycerol-phosphate), EC 4.2.1.20
   L-Serine + Indoleglycerol phosphate → H2O + L-Tryptophan + Glyceraldehyde3-phosphate  (cytosol)

10. glycine:lipoylprotein oxidoreductase (decarboxylating and, EC 1.4.4.2
   Glycine + H+ + Lipoylprotein → CO2 + S-Aminomethyldihydrolipoylprotein  (cytosol)

11. L-Cystathionine Lysteine-lyase (deaminating), EC 4.4.1.1
   H2O + Cystathionine ⇌ NH3 + L-Cysteine + 2-Oxobutyrate  (cytosol)

12. O-Phospho-L-homoserine phospho-lyase (adding water), EC 4.2.3.1, 4.2.99.2
   H2O + O-Phospho-L-homoserine → Phosphate + H+ + L-Threonine  (cytosol)

13. choline dehydrogenase, EC 1.1.1.1
   NADH + H+ + Betaine aldehyde → NAD + Choline  (cytosol)

14. rxn12191, EC 1.1.1.1
   NADPH + H+ + Betaine aldehyde → NADP + Choline  (cytosol)

Subsystem: Glycine, serine and threonine metabolism